blankName (saracardoso/Metabolic_Models): Beta oxidation of di-unsaturated fatty acids (n-6) (mitochondrial)
Organism: Homo sapiens
19 reactions and 16 genes.

reaction | equation | compartment | EC | gene rule | PMID
MAR03275 | FAD + linoleoyl-CoA => FADH2 + trans,cis,cis-2,9,12-octadecatrienoyl-CoA | mitochondria | 1.3.8.7, 1.3.8.8, 1.3.8.9, 1.3.99.- | ACADVL or ACADL or ACADM or ACAD9 | 8973539, 10407780, 11356167
MAR03277 | H2O + trans,cis,cis-2,9,12-octadecatrienoyl-CoA => (3S)-3-hydroxylinoleoyl-CoA | mitochondria | 4.2.1.17 | HADHA and EHHADH and ECHS1 | 9920399, 10407780, 7923814, 9568246
MAR03278 | (3S)-3-hydroxylinoleoyl-CoA + NAD+ => 3-oxolinoleoyl-CoA + H+ + NADH | mitochondria | 1.1.1.35, 1.1.1.211 | HSD17B10 and HADHA and HADH | 7846063
MAR03279 | 3-oxolinoleoyl-CoA + CoA => acetyl-CoA + cis,cis-palmito-7,10-dienoyl-CoA | mitochondria | 2.3.1.16, 1.1.1.211 | HADHA and HADHB and ACAA2 | 10407780, 9920399, 7923814, 9568246
MAR03280 | cis,cis-palmito-7,10-dienoyl-CoA + FAD => FADH2 + trans,cis,cis-2,7,10-hexadecatrienoyl-CoA | mitochondria | 1.3.8.7, 1.3.8.8, 1.3.8.9, 1.3.99.- | ACADVL or ACADL or ACADM or ACAD9 | 8973539, 10407780, 11356167
MAR03281 | H2O + trans,cis,cis-2,7,10-hexadecatrienoyl-CoA => (3S)-3-hydroxy-cis,cis-palmito-7,10-dienoyl-CoA | mitochondria | 4.2.1.17 | HADHA and EHHADH and ECHS1 | 9920399, 9568246, 7923814, 10407780, 7775433, 10407780
MAR03282 | (3S)-3-hydroxy-cis,cis-palmito-7,10-dienoyl-CoA + NAD+ => 3-oxo-cis,cis-7,10-hexadecadienoyl-CoA + H+ + NADH | mitochondria | 1.1.1.35, 1.1.1.211 | HSD17B10 and HADHA and HADH | 10407780, 7775433
MAR03283 | 3-oxo-cis,cis-7,10-hexadecadienoyl-CoA + CoA => acetyl-CoA + cis,cis-myristo-5,8-dienoyl-CoA | mitochondria | 2.3.1.16, 1.1.1.211 | HADHA and HADHB and ACAA2 | 10407780, 9568246, 7923814, 9920399, 7775433, 10407780
MAR03284 | cis,cis-myristo-5,8-dienoyl-CoA + FAD => FADH2 + trans-2-cis,cis-5,8-tetradecatrienoyl-CoA | mitochondria | 1.3.8.7, 1.3.8.8, 1.3.8.9, 1.3.99.- | ACADVL or ACADL or ACADM or ACAD9 | 8973539, 10407780, 11356167 Closed in the default model.
MAR03285 | H2O + trans-2-cis,cis-5,8-tetradecatrienoyl-CoA => 3(S)-hydroxy-(5Z,8Z)-tetradecadienoyl-CoA | mitochondria | 4.2.1.17 | HADHA and EHHADH and ECHS1 | -
MAR03286 | 3(S)-hydroxy-(5Z,8Z)-tetradecadienoyl-CoA + NAD+ => 3-oxo-cis,cis-5,8-tetradecadienoyl-CoA + H+ + NADH | mitochondria | 1.1.1.35, 1.1.1.211 | HSD17B10 and HADHA and HADH | -
MAR03287 | 3-oxo-cis,cis-5,8-tetradecadienoyl-CoA + CoA => acetyl-CoA + cis,cis-3,6-dodecadienoyl-CoA | mitochondria | 2.3.1.16, 1.1.1.211 | HADHA and HADHB and ACAA2 | -
MAR03288 | cis,cis-3,6-dodecadienoyl-CoA => trans,cis-lauro-2,6-dienoyl-CoA | mitochondria | 5.3.3.8, 5.3.3.- | ECH1 or ECI1 or ECI2 or EHHADH | 10407780
MAR03290 | H2O + trans,cis-lauro-2,6-dienoyl-CoA => (3S)-3-hydroxydodec-cis-6-enoyl-CoA | mitochondria | 4.2.1.17 | HADHA and EHHADH and ECHS1 | 9920399, 10407780, 7923814, 9568246
MAR03292 | (3S)-3-hydroxydodec-cis-6-enoyl-CoA + NAD+ => 3-oxolaur-6-cis-enoyl-CoA + H+ + NADH | mitochondria | 1.1.1.35, 1.1.1.211 | HSD17B10 and HADHA and HADH | -
MAR03293 | 3-oxolaur-6-cis-enoyl-CoA + CoA => 4-cis-decenoyl-CoA + acetyl-CoA | mitochondria | 2.3.1.16, 1.1.1.211 | HADHA and HADHB and ACAA2 | 7923814, 9920399, 10407780, 9568246
MAR03294 | 4-cis-decenoyl-CoA + FAD => 2-trans-4-cis-decadienoyl-CoA + FADH2 | mitochondria | 1.3.8.7, 1.3.8.8, 1.3.8.9, 1.3.99.- | ACADVL or ACADL or ACADM or ACAD9 | 8973539, 10407780, 11356167 Closed in the default model.
MAR03296 | 2-trans-4-cis-decadienoyl-CoA + H+ + NADH => NAD+ + trans-3-decenoyl-CoA | mitochondria | 1.3.1.34 | DECR1 or DECR2 | 7775433, 11356164
MAR03298 | (2E)-decenoyl-CoA <=> trans-3-decenoyl-CoA | mitochondria | 5.3.3.8 | ECI1 or ECI2 | 11356164, 7775433